Vitamins and Cofactor Biosynthesis in an organism or community that the file does not name
Subsystem of lane122s000606_bin.1.o (franciscozorrilla/soil_auxo), a genome-scale metabolic model of an organism or community that the file does not name. It holds 7 reactions and 4 genes.
The model file names no subsystems; reactions are grouped by the subsystem or pathway that their identifiers have in BiGG, VMH, KEGG or MetaCyc, so a group may be only a fragment of its pathway.

- Adenosyl-cobyric acid + 1-Aminopropan-2-ol + ATP → Adenosyl cobinamide + ADP + H+ + Phosphate in the cytosol. Adenosylcobinamide-phosphate synthase (EC 6.3.1.10), encoded by k141_444346_flag_1_multi_3_0000_len_5542_2.
- Adenosyl-cobyric acid + D-1-Aminopropan-2-ol O-phosphate + ATP → Adenosyl cobinamide phosphate + ADP + H+ + Phosphate in the cytosol. Adenosylcobinamide-phosphate synthase (EC 6.3.1.10), encoded by k141_444346_flag_1_multi_3_0000_len_5542_2.
- 4-Amino-5-hydroxymethyl-2-methylpyrimidine + CTP → 4-Amino-2-methyl-5-phosphomethylpyrimidine + CDP + H+ in the cytosol. Hydroxymethylpyrimidine kinase (CTP), encoded by k141_79646_flag_1_multi_3_0000_len_2954_2.
- 4-Amino-5-hydroxymethyl-2-methylpyrimidine + UTP → 4-Amino-2-methyl-5-phosphomethylpyrimidine + H+ + UDP in the cytosol. Hydroxymethylpyrimidine kinase (UTP), encoded by k141_79646_flag_1_multi_3_0000_len_2954_2.
- 4-Amino-5-hydroxymethyl-2-methylpyrimidine + GTP → 4-Amino-2-methyl-5-phosphomethylpyrimidine + GDP + H+ in the cytosol. Hydroxymethylpyrimidine kinase (GTP), encoded by k141_79646_flag_1_multi_3_0000_len_2954_2.
- FADH2 + H+ + 5,10-Methylenetetrahydrofolate → 5-Methyltetrahydrofolate + FAD in the cytosol. 5,10-methylenetetrahydrofolate reductase (FADH2) (EC 1.7.99.5), encoded by k141_411646_flag_1_multi_2_0000_len_1966_2.
- D-4'-Phosphopantothenate + CTP + L-Cysteine → N-((R)-4-Phosphopantothenoyl)-L-cysteine + CDP + H+ + Phosphate in the cytosol. Phosphopantothenate-cysteine ligase (EC 6.3.2.5), encoded by k141_26507_flag_1_multi_4_0000_len_1891_1.